Path2Models BMID000000140948: Aminobenzoate degradation
Organism: Bifidobacterium longum (strain DJO10A)
1 reaction and 1 gene.
The model assigns no subsystems; reactions are grouped by the KEGG pathway of their KEGG reaction, so a group may be only a fragment of its pathway. Arrows are two-way because the pipeline did not curate directions.

1. Benzoyl phosphate phosphohydrolase (MNXR59251_i), EC 3.6.1.7
   H2O + Benzoyl phosphate <=> 2 H(+) + benzoate + phosphate  (intracellular)
   Genes: BLD_0151